One subsystem of EMBL GEMs Arcobacter butzleri RM4018, a genome-scale metabolic model of Arcobacter butzleri RM4018: 4 reactions and 6 genes.
The model file names no subsystems; reactions are grouped by the subsystem or pathway that their identifiers have in BiGG, VMH, KEGG or MetaCyc, so a group may be only a fragment of its pathway.

1. Pyruvate carboxylase, EC 6.4.1.1
   ATP + Bicarbonate + Pyruvate -> ADP + H+ + Oxaloacetate + Phosphate  (cytosol)
   Genes: ABU_RS03030 [WP_004510654_1] or (ABU_RS03030 [WP_004510654_1] and ABU_RS00885 [WP_004511361_1])

2. Pyruvate dehydrogenase (dihydrolipoamide dehydrogenase) reversible, EC 1.8.1.4
   Nicotinamide adenine dinucleotide + Dihydrolipoamide -> H+ + Nicotinamide adenine dinucleotide - reduced + Lipoamide  (cytosol)

3. FRD5, EC 1.3.99.1
   Fumarate + Menaquinol 6 -> Succinate + Menaquinone 6  (cytosol)
   Genes: ABU_RS01505 [WP_004510359_1] and ABU_RS01495 [WP_012012144_1] and ABU_RS01500 [WP_012012145_1]

4. MDH4, EC 1.1.99.16
   L-Malate + Menaquinone 6 -> Oxaloacetate + Menaquinol 6  (cytosol)
   Genes: ABU_RS02590 [WP_012012316_1]

Genes: ABU_RS01505, ABU_RS01495, ABU_RS01500, ABU_RS02590, ABU_RS03030, ABU_RS00885

Subsystem: TCA cycle